1056 (emmaatlls/git_repository_emma): Nicotinate and nicotinamide metabolism
Organism: an organism or community that the file does not name
3 reactions and 2 genes.
The model file names no subsystems; reactions are grouped by the subsystem or pathway that their identifiers have in BiGG, VMH, KEGG or MetaCyc, so a group may be only a fragment of its pathway.

1. L-aspartate oxidase (ASPO2), EC 1.4.1.21
   L-Aspartate + NAD+ => 2 H+ + Iminoaspartate + NADH  (cytosol)
   Genes: LGNGDG_05067
   Rhea 42440, 42441; KEGG R07410; MetaNetX MNXR96089

2. L-aspartate oxidase (ASPO2y), EC 1.4.1.21
   L-Aspartate + NADP+ => 2 H+ + Iminoaspartate + NADPH  (cytosol)
   Genes: LGNGDG_05067
   Rhea 42444, 42445; KEGG R07407; MetaNetX MNXR96090

3. NAPRTase (rev) (NAPRT), EC 2.4.2.11
   H+ + Nicotinate + 5-Phospho-alpha-D-ribose 1-diphosphate <=> Nicotinate D-ribonucleotide + Diphosphate  (cytosol)
   Genes: LGNGDG_00527
   Rhea 13393, 13394; MetaNetX MNXR101910